Pathway: Biosynthesis of various plant secondary metabolites - kgo
KEGG pathway kgo00999
Organism: kgo
Genes are placed on KEGG's reference pathway by orthology. The organism may not use every step.
Class: Metabolism > Biosynthesis of other secondary metabolites

Reactions:
- L-Methionine => S-Adenosyl-L-methionine. Orthophosphate + Diphosphate + S-Adenosyl-L-methionine <=> ATP + L-Methionine + H2O (R00177, EC 2.5.1.6). Catalysed by S-adenosylmethionine synthetase: metK (CEW81_04150).
- 3-Dehydroshikimate => 3,5-Dehydroshikimate. 3-Dehydroshikimate + NADP+ <=> 3,5-Dehydroshikimate + NADPH + H+ (R12885, EC 1.1.1.25). Catalysed by shikimate dehydrogenase: CEW81_02430.

Compounds on the reference map, across all species:
S-Adenosyl-L-methionine; Acetyl-CoA; Oxaloacetate; L-Aspartate; L-Methionine; Phosphoenolpyruvate; L-Tryptophan; L-Phenylalanine; L-Tyrosine; Malonyl-CoA; Anthranilate; Agmatine; p-Coumaroyl-CoA; Chorismate; Prephenate; Caffeoyl-CoA; Geranylgeranyl diphosphate; Feruloyl-CoA; trans-Cinnamate; trans,trans-Farnesyl diphosphate; Indole; Shikimate; Coniferyl alcohol; Squalene; Bergaptol; Xanthotoxol; (S)-2,3-Epoxysqualene; 1-O-Galloyl-beta-D-glucose; 3-(2-Hydroxyphenyl)propanoate; Gallate; Scopolin; Bergapten; Scopoletin; trans-2-Hydroxycinnamate; Xanthotoxin; Isopimpinellin; Dihydrocoumarin; 3-Dehydroshikimate; 5-Hydroxyxanthotoxin; Indoleglycerol phosphate; p-Coumaroylagmatine; Pentagalloylglucose; DIMBOA-glucoside; trans-beta-D-Glucosyl-2-hydroxycinnamate; Nicotianamine; (+)-Pinoresinol; cis-2-Hydroxycinnamate; cis-beta-D-Glucosyl-2-hydroxycinnamate; Coumarin; Zeaxanthin; Dronabinol; Cannabidiol; Gramine; Hordatine A; Hordatine B; Crocetin; Crocin; beta-Amyrin; Echinocystic acid; Ginsenoside Rg1; Quillaic acid; Angelicin; Esculetin; Fraxetin; Marmesin; Psoralen; Scoparone; Umbelliferone; Deoxypodophyllotoxin; Dihydroanhydropodorhizol; Lariciresinol; Matairesinol; Cannabidiolic acid; Podophyllotoxin; 3-Hydroxyindolin-2-one; Indolin-2-one; 2'-Deoxymugineic acid; 3''-Deamino-3''-oxonicotianamine; Mugineic acid; 3-Epihydroxymugineic acid; 3-Epihydroxy-2'-deoxymugineic acid; HBOA; DIBOA; DIBOA-glucoside; Picrocrocin; Safranal; Oleanolic acid; trans-Crocetin (beta-D-glucosyl) (beta-D-gentibiosyl) ester; TRIBOA-glucoside; Isoscopoletin; Osthenol; Demethylsuberosin; Secoisolariciresinol; Feruloylagmatine; (+)-Columbianetin; Crocetin dialdehyde; (3S)-3-Hydroxycyclocitral; Dammarenediol-II; beta-D-Glucosyl crocetin; Bis(beta-D-glucosyl) crocetin; beta-D-Gentiobiosyl crocetin; Cannabigerolate; 3,5,7-Trioxododecanoyl-CoA; 2,4-Dihydroxy-6-pentylbenzoate; (-)-Lariciresinol; (-)-Pinoresinol; (+)-Secoisolariciresinol; Ginsenoside Rb1; Protopanaxadiol; Protopanaxatriol; Ginsenoside Rd; Ginsenoside Rg3; Ginsenoside F2; Ginsenoside F1; beta-Citraurin; Bursehernin; (-)-5'-Demethylyatein; Pluviatolide; 6-Hydroxyferuloyl-CoA; 3-(Aminomethyl)indole; (1H-Indol-3-yl)-N-methylmethanamine; Delta9-Tetrahydrocannabinolate; Sideretin; 2,4-Dihydroxycinnamoyl-CoA; Ginsenoside C-K; (20S)-Ginsenoside Rh2; Ginsenoside Rh1; Bergamottin; Epoxybergamottin; 6',7'-Dihydroxybergamottin; 3,5-Dehydroshikimate; 5,8-Dihydroxypsoralen; 8-Hydroxybergapten; 6,7,8-Trihydroxycoumarin; Quillaic acid 3-O-beta-D-glucuronide; Quillaic acid 3-O-beta-D-galactosyl-1,2-beta-D-glucuronide; Quillaic acid 3-O-beta-D-xylosyl-1,3-(beta-D-galactosyl-1,2)-beta-D-glucuronide; Quillaic acid 3-O-alpha-L-rhamnosyl-1,3-(beta-D-galactosyl-1,2)-beta-D-glucuronide; Quillaic acid 3-O-beta-D-xylosyl-1,3-(beta-D-galactosyl-1,2)-beta-D-glucuronide-28-O-beta-D-fucoside; Quillaic acid 3-O-alpha-L-rhamnosyl-1,3-(beta-D-galactosyl-1,2)-beta-D-glucuronide-28-O-beta-D-fucoside; Quillaic acid 3-O-beta-D-xylosyl-1,3-(beta-D-galactosyl-1,2)-beta-D-glucuronide-28-O-alpha-L-rhamnosyl-1,2-beta-D-fucoside; Quillaic acid 3-O-alpha-L-rhamnosyl-1,3-(beta-D-galactosyl-1,2)-beta-D-glucuronide-28-O-alpha-L-rhamnosyl-1,2-beta-D-fucoside; Quillaic acid 3-O-beta-D-xylosyl-1,3-(beta-D-galactosyl-1,2)-beta-D-glucuronide-28-O-beta-D-xylosyl-1,4-alpha-L-rhamnosyl-1,2-beta-D-fucoside; Quillaic acid 3-O-alpha-L-rhamnosyl-1,3-(beta-D-galactosyl-1,2)-beta-D-glucuronide-28-O-beta-D-xylosyl-1,4-alpha-L-rhamnosyl-1,2-beta-D-fucoside; Quillaic acid 3-O-beta-D-xylosyl-1,3-(beta-D-galactosyl-1,2)-beta-D-glucuronide-28-O-beta-D-xylosyl-1,3-beta-D-xylosyl-1,4-alpha-L-rhamnosyl-1,2-beta-D-fucoside; Quillaic acid 3-O-alpha-L-rhamnosyl-1,3-(beta-D-galactosyl-1,2)-beta-D-glucuronide-28-O-beta-D-xylosyl-1,3-beta-D-xylosyl-1,4-alpha-L-rhamnosyl-1,2-beta-D-fucoside; Quillaic acid 3-O-beta-D-xylosyl-1,3-(beta-D-galactosyl-1,2)-beta-D-glucuronide-28-O-beta-D-apiosyl-1,3-beta-D-xylosyl-1,4-alpha-L-rhamnosyl-1,2-beta-D-fucoside; Quillaic acid 3-O-alpha-L-rhamnosyl-1,3-(beta-D-galactosyl-1,2)-beta-D-glucuronide-28-O-beta-D-apiosyl-1,3-beta-D-xylosyl-1,4-alpha-L-rhamnosyl-1,2-beta-D-fucoside; Quillaic acid 3-O-beta-D-xylosyl-1,3-(beta-D-galactosyl-1,2)-beta-D-glucuronide 28-O-beta-D-apiosyl-1,3-beta-D-xylosyl-1,4-(beta-D-glucosyl-1,3)-alpha-L-rhamnosyl-1,2-(alpha-L-rhamnosyl-1,3)-4-O-acetyl-beta-D-fucoside

Related pathways:
- Glycolysis / Gluconeogenesis; Citrate cycle (TCA cycle); Cysteine and methionine metabolism; Phenylalanine, tyrosine and tryptophan biosynthesis; Terpenoid backbone biosynthesis
